One subsystem of KBase model GCF_000014585.1, a genome-scale metabolic model of Synechococcus sp. CC9311: 17 reactions and 15 genes.
The model file names no subsystems; reactions are grouped by the subsystem or pathway that their identifiers have in BiGG, VMH, KEGG or MetaCyc, so a group may be only a fragment of its pathway.

reaction | equation | compartment | EC | gene rule | PMID
N2-Acetyl-L-ornithine:2-oxoglutarate aminotransferase | 2-Oxoglutarate + N-Acetylornithine <=> L-Glutamate + 2-Acetamido-5-oxopentanoate | cytosol | 2.6.1.11 | SYNC_RS09155 and SYNC_RS03575 | -
ATP:L-glutamate 5-phosphotransferase | ATP + L-Glutamate <=> ADP + L-Glutamyl 5-phosphate | cytosol | 2.7.2.11 | SYNC_RS07950 | -
L-glutamate-5-semialdehyde:NADP+ 5-oxidoreductase (phosphorylating) | NADPH + H+ + L-Glutamyl 5-phosphate => NADP + Phosphate + L-Glutamate5-semialdehyde | cytosol | 1.2.1.41 | SYNC_RS08640 | -
L-glutamate 5-semialdehyde dehydratase (spontaneous) | L-Glutamate5-semialdehyde => H2O + H+ + 1-Pyrroline-5-carboxylate | cytosol | - | - | -
L-Proline:NADP+ 5-oxidoreductase | NADP + L-Proline <=> NADPH + 2 H+ + 1-Pyrroline-5-carboxylate | cytosol | 1.5.1.2 | SYNC_RS02870 | -
L-Proline:NAD+ 5-oxidoreductase | NAD + L-Proline <=> NADH + 2 H+ + 1-Pyrroline-5-carboxylate | cytosol | 1.5.1.2 | SYNC_RS02870 | -
Acetyl-CoA:L-glutamate N-acetyltransferase | Acetyl-CoA + L-Glutamate => CoA + H+ + N-Acetyl-L-glutamate | cytosol | 2.3.1.1 | SYNC_RS12580 | -
N2-Acetyl-L-ornithine:L-glutamate N-acetyltransferase | L-Glutamate + N-Acetylornithine <=> Ornithine + N-Acetyl-L-glutamate | cytosol | 2.3.1.35 | SYNC_RS12580 | -
Carbamoyl-phosphate:L-ornithine carbamoyltransferase | Ornithine + Carbamoylphosphate => Phosphate + H+ + Citrulline | cytosol | 2.1.3.3 | SYNC_RS03900 | -
ATP:N-acetyl-L-glutamate 5-phosphotransferase | ATP + N-Acetyl-L-glutamate <=> ADP + n-acetylglutamyl-phosphate | cytosol | 2.7.2.8 | SYNC_RS09350 | -
N-acetyl-L-glutamate-5-semialdehyde:NADP+ 5-oxidoreductase (phosphrylating) | NADPH + H+ + n-acetylglutamyl-phosphate => NADP + Phosphate + 2-Acetamido-5-oxopentanoate | cytosol | 1.2.1.38 | SYNC_RS06420 | -
4-Guanidinobutanamide amidohydrolase | H2O + 4-Guanidinobutanamide => NH3 + 4-Guanidinobutanoate | cytosol | 3.5.1.4 | SYNC_RS07215 | -
L-arginine carboxy-lyase (agmatine-forming) | L-Arginine + H+ => CO2 + Agmatine | cytosol | 4.1.1.19 | SYNC_RS12610 | -
Agmatine amidinohydrolase | H2O + Agmatine => Urea + Putrescine | cytosol | 3.5.3.11 | SYNC_RS13045 | -
L-Arginine amidinohydrolase | H2O + L-Arginine => Ornithine + Urea | cytosol | 3.5.3.1 | SYNC_RS07320 | -
4-Aminobutyraldehyde:NAD+ oxidoreductase | H2O + NADP + 4-Aminobutanal => NADPH + 2 H+ + GABA | cytosol | 1.2.1.3 | SYNC_RS09560 and SYNC_RS02715 | -
4-aminobutanal:NAD+ 1-oxidoreductase | H2O + NAD + 4-Aminobutanal => NADH + 2 H+ + GABA | cytosol | 1.2.1.-, 1.2.1.19, 1.2.1.3 | SYNC_RS09560 and SYNC_RS02715 | -

Genes: SYNC_RS07950, SYNC_RS12580, SYNC_RS09155, SYNC_RS03575, SYNC_RS07215, SYNC_RS12610, SYNC_RS09350, SYNC_RS07320, SYNC_RS02870, SYNC_RS13045, SYNC_RS09560, SYNC_RS02715, SYNC_RS08640, SYNC_RS06420, SYNC_RS03900

Subsystem: Arginine and proline metabolism